Tryptophan metabolism in Homo sapiens
Subsystem of blankName (saracardoso/Metabolic_Models), a genome-scale metabolic model of Homo sapiens. It holds 14 reactions and 19 genes.

- crotonyl-CoA + H2O -> (S)-3-hydroxybutyryl-CoA in the mitochondria. MAR03164 (EC 4.2.1.17), encoded by HADHA and EHHADH and ECHS1. PMID 1735445, 8012501, 8188243, 13295248.
- (S)-3-hydroxybutyryl-CoA + NAD+ -> acetoacetyl-CoA + H+ + NADH in the mitochondria. MAR03166 (EC 1.1.1.35, 1.1.1.211), encoded by HSD17B10 and HADHA and HADH. PMID 10231530, 10329704, 1651711, 1735445, 6773478, 7150615, 8188243, 8687463, 9553139, 8687463, 10231530.
- acetoacetyl-CoA + CoA <-> 2 acetyl-CoA in the mitochondria. MAR03885 (EC 2.3.1.9), encoded by ACAT1. PMID 10064897, 10806397, 1121274, 11330060, 15733928, 1679347, 16927236, 17236799, 1735445, 1979337, 3194209, 6131897, 6378901, 7911016, 8241273, 3709573.
- 2-amino-3-carboxymuconate semialdehyde -> H+ + H2O + quinolinate in the cytosol. MAR04250, no gene assigned.
- 3-hydroxy-L-kynurenine + H+ -> 3-hydroxykynurenamine + CO2 in the cytosol. MAR08091 (EC 4.1.1.28), encoded by DDC. Closed in the default model.
- 3-hydroxykynurenamine + O2 -> 4,8-dihydroxyquinoline + H+ + H2O2 + NH3 in the cytosol. MAR08092 (EC 1.4.3.4), encoded by MAOB or MAOA. Closed in the default model.
- H2O + indole-3-acetaldehyde + NAD+ -> 2 H+ + indoleacetate + NADH in the mitochondria. MAR08563 (EC 1.2.1.4, 1.2.1.5), encoded by ALDH2 or ALDH1B1 or ALDH7A1. Closed in the default model.
- AKG + kynurenine -> 4-(2-aminophenyl)-2,4-dioxobutanoate + glutamate in the cytosol. MAR08564 (EC 2.6.1.7), encoded by AADAT or KYAT3 or KYAT1. Closed in the default model.
- 4-(2-aminophenyl)-2,4-dioxobutanoate -> 4-hydroxy-2-quinolinecarboxylic acid + H2O in the cytosol. MAR08565, no gene assigned. Closed in the default model.
- H+ + melatonin + NADPH + O2 -> 6-hydroxymelatonin + H2O + NADP+ in the cytosol. MAR08566 (EC 1.14.14.1), encoded by CYP1B1 or CYP1A1 or CYP1A2 or CYP2C19. Closed in the default model.
- H2O + melatonin -> 6-hydroxymelatonin + 2 H+ in the cytosol. RE2426C (EC 3.4.21.59), no gene assigned. PMID 12044950. Closed in the default model.
- 4 H+ + 3 melatonin + 4 O2- -> 3 formyl-N-acetyl-5-methoxykynurenamine + 2 H2O in the cytosol. RE2439C (EC 2.5.1.18), no gene assigned. PMID 12044950.
- H2O + melatonin -> H+ + melatonin radical in the cytosol. RE2601C (EC 3.4.15.1), no gene assigned. PMID 12044950. Closed in the default model.
- melatonin radical -> cyclic-3-hydroxymelatonin + H+ in the cytosol. RE2746C, no gene assigned. PMID 12044950. Closed in the default model.